One subsystem of AGORA2 Corynebacterium matruchotii ATCC 14266, a genome-scale metabolic model of Corynebacterium matruchotii ATCC 14266, version 2.01: 3 reactions and 1 gene.

1. Aminobutyraldehyde Dehydrogenase, EC 1.2.1.-, 1.2.1.19, 1.2.1.3
   4-Aminobutanal + Water + Nicotinamide adenine dinucleotide -> 4-Aminobutanoate + 2 proton + Nicotinamide adenine dinucleotide - reduced  (cytosol)
   Genes: HMPREF0299_RS00845

2. 4-Aminobutyraldehyde:nad[c]+ oxidoreductase, EC 1.2.1.3
   4-Aminobutanal + Water + Nicotinamide adenine dinucleotide phosphate <-> 4-Aminobutanoate + 2 proton + Nicotinamide adenine dinucleotide phosphate - reduced  (cytosol)
   Genes: HMPREF0299_RS00845

3. Beta-Aminopropion Aldehyde:NAD+ Oxidoreductase
   beta-Aminopropion aldehyde + Water + Nicotinamide adenine dinucleotide -> beta-alanine + 2 proton + Nicotinamide adenine dinucleotide - reduced  (cytosol)
   Genes: HMPREF0299_RS00845

Subsystem: Beta-alanine metabolism